Plant polysaccharide degradation in Escherichia coli KTE235
Subsystem of AGORA2 Escherichia coli KTE235, a genome-scale metabolic model of Escherichia coli KTE235, version 2.01. It holds 6 reactions and 5 genes.

- Apigenin 7-O-beta-D-glucoside + UDP-apiose <-> Apigenin 7-O-[beta-D-apiosyl-(1->2)-beta-D-glucoside] + proton + UDP in the cytosol. UDP-apiose:apigenin 7-O-beta-D-glucoside 2-O-beta-D-apiofuranosyltransferase, encoded by A195_RS00795.
- L-arabinose + ATP <-> ADP + beta-L-Arabinose 1-phosphate in the cytosol. ATP:L-arabinose 1-phosphotransferase, encoded by WP_000144068.1 or A195_RS05565.
- Water + Melibiose -> D-Galactose + D-glucose in the cytosol. a-galactosidase (melibiose) (EC 3.2.1.22), encoded by A195_RS04480. MetaNetX MNXR93706.
- Water + Stachyose <-> D-Galactose + Raffinose in the cytosol. a-galactosidase (stachyose) (EC 3.2.1.22), encoded by A195_RS04480. MetaNetX MNXR35877.
- Water + Raffinose -> D-Galactose + Sucrose in the cytosol. Raffinose galactohydrolase (EC 3.2.1.22), encoded by A195_RS04480. MetaNetX MNXR32322.
- Benzaldehyde cyanohydrin + Vicianose <-> Water + (R)-Vicianin in the cytosol. Vicianin hydrolase, encoded by A195_RS06635.

Genes: A195_RS00795, WP_000144068.1, A195_RS05565, A195_RS04480, A195_RS06635